One subsystem of Path2Models BMID000000140966, a genome-scale metabolic model of Chloroflexus aurantiacus (strain ATCC 29366 / DSM 635 / J-10-fl): 6 reactions and 11 genes.
The model assigns no subsystems; reactions are grouped by the KEGG pathway of their KEGG reaction, so a group may be only a fragment of its pathway. Arrows are two-way because the pipeline did not curate directions.

1. D-glyceraldehyde-3-phosphate aldose-ketose-isomerase, EC 5.3.1.1
   glycerone phosphate <-> D-glyceraldehyde 3-phosphate  (intracellular)
   Genes: Caur_3825 or MetaCyc_GIXU_3880_MONOMER

2. 1D-myo-inositol-3-phosphate lyase (isomerizing), EC 5.5.1.4
   beta-D-glucose 6-phosphate(2-) <-> 1D-myo-inositol 3-phosphate(2-)  (intracellular)
   Genes: Caur_1572 or MetaCyc_GIXU_1593_MONOMER

3. 1D-myo-Inositol 3-phosphate phosphohydrolase, EC 3.1.3.25
   H2O + 1D-myo-inositol 3-phosphate(2-) <-> myo-inositol + phosphate  (intracellular)
   Genes: Caur_2716 or Caur_3360 or MetaCyc_GIXU_1959_MONOMER

4. 1D-myo-Inositol 4-phosphate phosphohydrolase, EC 3.1.3.25
   H2O + 1D-myo-inositol 4-phosphate(2-) <-> myo-inositol + phosphate  (intracellular)
   Genes: Caur_2716 or Caur_3360

5. 1D-myo-Inositol 1-phosphate phosphohydrolase, EC 3.1.3.25
   H2O + 1D-myo-inositol 1-phosphate(2-) <-> myo-inositol + phosphate  (intracellular)
   Genes: Caur_2716 or Caur_3360 or MetaCyc_GIXU_1959_MONOMER or MetaCyc_GIXU_2762_MONOMER or MetaCyc_GIXU_3408_MONOMER

6. myo-inositol-hexakisphosphate 4-phosphohydrolase, EC 3.1.3.26, 3.1.3.62
   H2O + 1D-myo-inositol hexakisphosphate <-> 1D-myo-inositol 1,2,3,5,6-pentakisphosphate(10-) + phosphate  (intracellular)
   Genes: MetaCyc_GIXU_1062_MONOMER or MetaCyc_GIXU_1382_MONOMER

Genes: Caur_3825, MetaCyc_GIXU_3880_MONOMER, Caur_2716, Caur_3360, MetaCyc_GIXU_1959_MONOMER, Caur_1572, MetaCyc_GIXU_1593_MONOMER, MetaCyc_GIXU_2762_MONOMER, MetaCyc_GIXU_3408_MONOMER, MetaCyc_GIXU_1062_MONOMER, MetaCyc_GIXU_1382_MONOMER

Subsystem: Inositol phosphate metabolism